One subsystem of GCA_003086375-draft (mjrimon/Sulfolobus-panGEM), a genome-scale metabolic model of an organism or community that the file does not name: 11 reactions and 2 genes.

1. 2,3-Dihydroxy-3-methylbutanoate:NADP+ oxidoreductase (isomerizing), EC 1.1.1.86, 1.1.1.89
   H+ + NADPH + ALCTT -> NADP + 2,3-Dihydroxy-isovalerate  (cytosol)
   Genes: PVU69673.1

2. 2,3-Dihydroxy-3-methylbutanoate hydro-lyase, EC 4.2.1.9
   2,3-Dihydroxy-isovalerate -> H2O + 3-Methyl-2-oxobutanoate  (cytosol)
   Genes: PVU69228.1

3. (R)-2,3-Dihydroxy-3-methylbutanoate:NADP+ oxidoreductase (isomerizing), EC 1.1.1.86, 1.1.1.89
   NADP + 2,3-Dihydroxy-isovalerate <-> H+ + NADPH + 2-Oxo-3-hydroxyisovalerate  (cytosol)
   Genes: PVU69673.1

4. (S)-2-Acetolactate methylmutase, EC 1.1.1.86, 1.1.1.89
   (2S)-2-hydroxy-2-methyl-3-oxobutanoate <-> 2-Oxo-3-hydroxyisovalerate  (cytosol)
   Genes: PVU69673.1

5. (S)-2-Aceto-2-hydroxybutanoate:NADP+ oxidoreductase (isomerizing), EC 1.1.1.86, 1.1.1.89
   2-Aceto-2-hydroxybutanoate <-> (R)-3-Hydroxy-3-methyl-2-oxopentanoate  (cytosol)
   Genes: PVU69673.1

6. (R)-2,3-Dihydroxy-3-methylpentanoate:NADP+ oxidoreductase (isomerizing), EC 1.1.1.86, 1.1.1.89
   NADP + 2,3-Dihydroxy-3-methylvalerate <-> H+ + NADPH + (R)-3-Hydroxy-3-methyl-2-oxopentanoate  (cytosol)
   Genes: PVU69673.1

7. ketol-acid reductoisomerase (2-Acetolactate), EC 1.1.1.383
   H+ + NADPH + 2-Aceto-2-hydroxybutanoate <-> NADP + 2,3-Dihydroxy-3-methylvalerate  (cytosol)
   Genes: PVU69673.1

8. (R)-2,3-Dihydroxy-3-methylpentanoate hydro-lyase, EC 4.2.1.9
   2,3-Dihydroxy-3-methylvalerate -> H2O + 3MOP  (cytosol)
   Genes: PVU69228.1

9. dihydroxy-acid dehydratase (2,3-dihydroxy-3-methylpentanoate), EC 4.2.1.9
   2,3-Dihydroxy-3-methylvalerate -> H2O + (R)-2-Oxo-3-methylpentanoate  (cytosol)
   Genes: PVU69228.1

10. (R)-2,3-Dihydroxy-3-methylbutanoate:NADP+ oxidoreductase (isomerizing), EC 1.1.1.86, 1.1.1.89
   NADP + (2R)-2,3-dihydroxy-3-methylbutanoate <-> H+ + NADPH + (2S)-2-hydroxy-2-methyl-3-oxobutanoate  (cytosol)
   Genes: PVU69673.1

11. (R)-2,3-Dihydroxy-3-methylbutanoate hydro-lyase, EC 4.2.1.9
   (2R)-2,3-dihydroxy-3-methylbutanoate -> H2O + 3-Methyl-2-oxobutanoate  (cytosol)
   Genes: PVU69228.1

Subsystem: pyruvate fermentation to isobutanol (engineered)